Phenylalanine, tyrosine and tryptophan biosynthesis in Ligilactobacillus agilis
Subsystem of Lactobacillus agilis strain Marseille (Tjmoutinho/Lactobacillus), a genome-scale metabolic model of Ligilactobacillus agilis. It holds 7 reactions and 6 genes.
The model file names no subsystems; reactions are grouped by the subsystem or pathway that their identifiers have in BiGG, VMH, KEGG or MetaCyc, so a group may be only a fragment of its pathway.

1. (1S,2R)-1-C-(indol-3-yl)glycerol 3-phosphate D-glyceraldehyde-3-phosphate-lyase (rxn01682_c), EC 4.1.2.8, 4.2.1.20
   Indoleglycerol phosphate <-> Glyceraldehyde3-phosphate + indol  (cytosol)
   Genes: 1601_._5_._peg_._1205

2. L-serine hydro-lyase (adding indole; L-tryptophan-forming) (rxn00474_c), EC 4.2.1.122, 4.2.1.20
   L-Serine + indol -> H2O + L-Tryptophan  (cytosol)
   Genes: 1601_._5_._peg_._1205

3. ATP:shikimate 3-phosphotransferase (rxn01739_c), EC 2.7.1.71
   ATP + Shikimate <-> ADP + H+ + 3-phosphoshikimate  (cytosol)
   Genes: 1601_._5_._peg_._1514

4. 5-O-(1-Carboxyvinyl)-3-phosphoshikimate phosphate-lyase (chorismate-forming) (rxn01255_c), EC 4.2.3.5
   5-O--1-Carboxyvinyl-3-phosphoshikimate -> Phosphate + Chorismate  (cytosol)
   Genes: 1601_._5_._peg_._1509 or 1601_._5_._peg_._1510

5. L-arogenate:2-oxoglutarate aminotransferase (rxn01270_c), EC 2.6.1.57, 2.6.1.78
   Oxaloacetate + Pretyrosine <-> L-Aspartate + Prephenate  (cytosol)
   Genes: 1601_._5_._peg_._1794

6. Prephenate:NAD+ oxidoreductase(decarboxylating) (rxn01268_c), EC 1.3.1.12
   NAD + Prephenate -> NADH + CO2 + p-hydroxyphenylpyruvate  (cytosol)
   Genes: 1601_._5_._peg_._1513

7. Prephenate:NADP+ oxidoreductase(decarboxylating) (rxn01269_c), EC 1.3.1.13
   NADP + Prephenate -> NADPH + CO2 + p-hydroxyphenylpyruvate  (cytosol)
   Genes: 1601_._5_._peg_._1513

Genes: 1601_._5_._peg_._1205, 1601_._5_._peg_._1514, 1601_._5_._peg_._1513, 1601_._5_._peg_._1509, 1601_._5_._peg_._1510, 1601_._5_._peg_._1794